Ubiquinone and other terpenoid-quinone biosynthesis in Klebsiella pneumoniae PR04
Subsystem of AGORA2 Klebsiella pneumoniae PR04, a genome-scale metabolic model of Klebsiella pneumoniae PR04, version 2.01. It holds 23 reactions and 21 genes.
Reactions are grouped by the subsystem they have in other AGORA2 strains.

reaction | equation | compartment | EC | gene rule | PMID
2OMMBOX: oxidoreductase | 2-Octaprenyl-3-methyl-6-methoxy-1,4-benzoquinone + Nicotinamide adenine dinucleotide phosphate - reduced + O2 → Water + Nicotinamide adenine dinucleotide phosphate + 2-Octaprenyl-3-methyl-5-hydroxy-6-methoxy-1,4-benzoquinone | cytoplasm | 1.14.13.- | 1279040.3.2913_16.peg | -
DMQMT2: 3-demethylubiquinone-9 3-o-methyltransferase | S-Adenosyl-L-methionine + 2-Octaprenyl-3-methyl-5-hydroxy-6-methoxy-1,4-benzoquinone ⇌ S-Adenosyl-L-homocysteine + Ubiquinone-8 | cytoplasm | 2.1.1.64 | 1279040.3.1443_11.peg or 1279040.3.1443_11.peg or 1279040.3.469_11.peg or 1279040.3.469_11.peg | -
AMMQT8r: S-adenosylmethione:2-demthylmenaquinone methyltransferase (menaquinone 8) | 2-Demethylmenaquinone 8 + S-Adenosyl-L-methionine ⇌ S-Adenosyl-L-homocysteine + proton + Menaquinone 8 | cytoplasm | - | 1279040.3.3950.peg | -
AMMQLT8: S-adenosylmethione:2-demthylmenaquinole methyltransferase (menaquinone 8) | 2-Demethylmenaquinol 8 + S-Adenosyl-L-methionine → S-Adenosyl-L-homocysteine + proton + Menaquinol 8 | cytoplasm | 2.1.1.163 | - | -
CHRPL: Chorismate pyruvate lyase | chorismate → 4-hydroxybenzoate + Pyruvate | cytoplasm | 4.1.3.40 | 1279040.3.1658_1.peg | -
HBZOPT: Hydroxybenzoate octaprenyltransferase | 4-hydroxybenzoate + all-trans-Octaprenyl diphosphate → 3-Octaprenyl-4-hydroxybenzoate + Diphosphate | cytoplasm | 2.5.1.39 | 1279040.3.1659_4.peg | -
OPHBDC: Octaprenyl-hydroxybenzoate decarboxylase | 3-Octaprenyl-4-hydroxybenzoate + proton → 2-Octaprenylphenol + Carbon dioxide | cytoplasm | 4.1.1.- | 1279040.3.3959_6.peg or 1279040.3.4857_6.peg | -
OPHHX3: 2-Octaprenylphenol hydroxylase (anaerobic) | 2-Octaprenylphenol + 2 ATP + 3 Water + Nicotinamide adenine dinucleotide → 2-Octaprenyl-6-hydroxyphenol + 2 ADP + 3 proton + Nicotinamide adenine dinucleotide - reduced + 2 hydrogenphosphate | cytoplasm | - | - | -
OHPHM: 2-octaprenyl-6-hydroxyphenol methylase | 2-Octaprenyl-6-hydroxyphenol + S-Adenosyl-L-methionine → 2-Octaprenyl-6-methoxyphenol + S-Adenosyl-L-homocysteine + proton | cytoplasm | 2.1.1.222, 2.1.1.64 | 1279040.3.1443_11.peg or 1279040.3.1443_11.peg or 1279040.3.469_11.peg or 1279040.3.469_11.peg | -
2OMPHH: 2-octaprenyl-6-methoxyphenol hydroxylase | 2-Octaprenyl-6-methoxyphenol + O2 → 2-Octaprenyl-6-methoxy-1,4-benzoquinone + Water | cytoplasm | 1.14.13.- | 1279040.3.2650.peg or 1279040.3.2651.peg | -
OMPHHX3: 2-octaprenyl-6-methoxyphenol hydroxylase (anaerobic) | 2-Octaprenyl-6-methoxyphenol + 2 ATP + 3 Water + Nicotinamide adenine dinucleotide → 2-Octaprenyl-6-methoxy-1,4-benzoquinol + 2 ADP + 3 proton + Nicotinamide adenine dinucleotide - reduced + 2 hydrogenphosphate | cytoplasm | 1.14.13.- | - | -
OMBZLM: 2-Octaprenyl-6-methoxy-benzoquinol methylase | 2-Octaprenyl-6-methoxy-1,4-benzoquinol + S-Adenosyl-L-methionine → 2-Octaprenyl-3-methyl-6-methoxy- 1,4-benzoquinol + S-Adenosyl-L-homocysteine + proton | cytoplasm | 2.1.1.201 | - | -
OMMBLHX3: 2-Octaprenyl-3-methyl-6-methoxy-1,4-benzoquinol hydroxylase (anaerobic) | 2-Octaprenyl-3-methyl-6-methoxy- 1,4-benzoquinol + 2 ATP + 3 Water + Nicotinamide adenine dinucleotide → 2-Octaprenyl-3-methyl-5-hydroxy-6-methoxy-1,4-benzoquinol + 2 ADP + 3 proton + Nicotinamide adenine dinucleotide - reduced + 2 hydrogenphosphate | cytoplasm | 1.14.13.- | - | -
DMQMT: 3-Dimethylubiquinonol 3-methyltransferase | 2-Octaprenyl-3-methyl-5-hydroxy-6-methoxy-1,4-benzoquinol + S-Adenosyl-L-methionine → S-Adenosyl-L-homocysteine + proton + Ubiquinol-8 | cytoplasm | 2.1.1.64 | - | -
ICHORS: isochorismate synthase | chorismate ⇌ Isochorismate | cytoplasm | 5.4.99.6 | 1279040.3.1468.peg or 1279040.3.1469.peg or 1279040.3.1470.peg | -
SEPHCHS: 2-succinyl-5-enolpyruvyl-6-hydroxy-3-cyclohexene-1-carboxylic-acid synthase | 2-Oxoglutarate + proton + Isochorismate → 2-Succinyl-5-enolpyruvyl-6-hydroxy-3-cyclohexene-1-carboxylate + Carbon dioxide | cytoplasm | 2.2.1.9 | 1279040.3.1467.peg | -
SHCHCS3: 2-succinyl-6-hydroxy-2,4-cyclohexadiene-1-carboxylate synthase | 2-Succinyl-5-enolpyruvyl-6-hydroxy-3-cyclohexene-1-carboxylate → 2-Succinyl-6-hydroxy-2,4-cyclohexadiene-1-carboxylate + Pyruvate | cytoplasm | 4.2.99.20 | 1279040.3.1466.peg | -
SUCBZS: O-succinylbenzoate-CoA synthase | 2-Succinyl-6-hydroxy-2,4-cyclohexadiene-1-carboxylate → Water + o-Succinylbenzoate | cytoplasm | 4.2.1.- | 1279040.3.1464.peg | -
SUCBZL: o-succinylbenzoate-CoA ligase | ATP + Coenzyme A + o-Succinylbenzoate → AMP + Diphosphate + O-Succinylbenzoyl-CoA | cytoplasm | 6.2.1.26 | 1279040.3.1463.peg | -
DHNAS: 1,4-dihydroxy-2-naphthoyl-CoA synthase | proton + O-Succinylbenzoyl-CoA → 1,4-Dihydroxy-2-naphthoyl-CoA + Water | cytoplasm | - | G421_RS07445 | -
NCOAH: 1,4-dihydroxy-2-naphthoyl-CoA hydrolase | 1,4-Dihydroxy-2-naphthoyl-CoA + Water → Coenzyme A + 1,4-Dihydroxy-2-naphthoate + proton | cytoplasm | - | 1279040.3.3791.peg | -
DHNAOT: 1,4-dihydroxy-2-naphthoate octaprenyltransferase | 1,4-Dihydroxy-2-naphthoate + all-trans-Octaprenyl diphosphate → 2-Demethylmenaquinone 8 + Carbon dioxide + proton + Diphosphate | cytoplasm | - | 1279040.3.3483.peg | -
NPHS: naphthoate synthase | O-Succinylbenzoyl-CoA → Coenzyme A + 1,4-Dihydroxy-2-naphthoate | cytoplasm | 4.1.3.36 | 1279040.3.1465.peg | -